817.86 (emmamglass/PATHGENN): Metabolism of xenobiotics by cytochrome P450
Organism: Bacteroides fragilis
20 reactions and 2 genes.
The model file names no subsystems; reactions are grouped by the subsystem or pathway that their identifiers have in BiGG, VMH, KEGG or MetaCyc, so a group may be only a fragment of its pathway.
Identifiers like mrm:A7982_02346 are KEGG genes, often of other species, which seem to stand in for this genome's matching genes.

1. glutathione-S-transferase, EC 2.5.1.18
   2,3-Epoxyaflatoxin B1 + GSH <-> Aflatoxin B1exo-8,9-epoxide-GSH  (cytosol)
   Genes: mrm:A7982_02346

2. 1,1-Dichloroethylene-Epoxide:Glutathione S-(Chloroepoxyethyl)Transferase [2-(S-Glutathionyl)Acetyl-Chloride-Forming], EC 2.5.1.18
   2,2-Dichlorooxirane + GSH <-> 2-(S-Glutathionyl)acetyl chloride + H+ + Cl-  (cytosol)
   Genes: mrm:A7982_02346

3. Trichloroethene:Glutathione S-(1,2-Dichlorovinyl)Transferase, EC 2.5.1.18
   TCE + GSH <-> DCVG + H+ + Cl-  (cytosol)
   Genes: mrm:A7982_02346

4. 2-(S-Glutathionyl)Acetyl-Chloride:Glutathione 2-(S-Glutathionyl)Acetyltransferase, EC 2.5.1.18
   GSH + 2-(S-Glutathionyl)acetyl chloride <-> 2-(S-Glutathionyl)acetyl glutathione + H+ + Cl-  (cytosol)
   Genes: mrm:A7982_02346

5. Chloroacetyl-Chloride:Glutathione S-Chloroacetyltransferase, EC 2.5.1.18
   Chloroacetyl chloride + GSH <-> S-(2-Chloroacetyl)glutathione + H+ + Cl-  (cytosol)
   Genes: mrm:A7982_02346

6. 1-Nitro-5-Hydroxy-6-Glutathionyl-5,6-Dihydronaphthalene Glutathione-Lyase (Epoxide-Forming), EC 2.5.1.18
   1-Nitronaphthalene-5,6-oxide + GSH <-> 1-Nitro-5-hydroxy-6-glutathionyl-5,6-dihydronaphthalene  (cytosol)
   Genes: mrm:A7982_02346

7. 1-Nitro-7-Hydroxy-8-Glutathionyl-7,8-Dihydronaphthalene Glutathione-Lyase (Epoxide-Forming), EC 2.5.1.18
   1-Nitronaphthalene-7,8-oxide + GSH <-> 1-Nitro-7-hydroxy-8-glutathionyl-7,8-dihydronaphthalene  (cytosol)
   Genes: mrm:A7982_02346

8. 2,3-Dihydro-2-S-Glutathionyl-3-Hydroxy Bromobenzene Glutathione-Lyase (Epoxide-Forming), EC 2.5.1.18
   Bromobenzene-2,3-oxide + GSH <-> 2,3-Dihydro-2-S-glutathionyl-3-hydroxy bromobenzene  (cytosol)
   Genes: mrm:A7982_02346

9. 7,8-dihydro-7-hydroxy-8-S-glutathionyl-benzo[a]pyrene hydrolase, EC 2.5.1.18
   Benzo[a]pyrene-cis-7,8-dihydrodiol + GSH <-> 7,8-Dihydro-7-hydroxy-8-S-glutathionyl-benzo[a]pyrene + H2O  (cytosol)
   Genes: mrm:A7982_02346

10. (1S)-Hydroxy-(2S)-Glutathionyl-1,2-Dihydronaphthalene Glutathione-Lyase (Epoxide-Forming), EC 2.5.1.18
   (1S,2R)-Naphthalene epoxide + GSH <-> (1S)-Hydroxy-(2S)-glutathionyl-1,2-dihydronaphthalene  (cytosol)
   Genes: mrm:A7982_02346

11. S-(2,2-Dichloro-1-Hydroxy)Ethyl-Glutathione 2,2-Dichloroacetaldehyde-Lyase (Glutathione-Forming), EC 2.5.1.18
   2,2-Dichloroacetaldehyde + GSH <-> S-(2,2-Dichloro-1-hydroxy)ethyl glutathione  (cytosol)
   Genes: mrm:A7982_02346

12. 4,5-Dihydro-4-Hydroxy-5-S-Glutathionyl-Benzo[A]Pyrene Glutathione-Lyase (Epoxide-Forming), EC 2.5.1.18
   Benzo[a]pyrene-4,5-oxide + GSH <-> 4,5-Dihydro-4-hydroxy-5-S-glutathionyl-benzo[a]pyrene  (cytosol)
   Genes: mrm:A7982_02346

13. 2-Bromoacetaldehyde:Glutathione S-(Formylmethyl)Transferase, EC 2.5.1.18
   2-Bromoacetaldehyde + GSH <-> HBr + S-(Formylmethyl)glutathione + H+  (cytosol)
   Genes: mrm:A7982_02346

14. 1,2-Dibromoethane:Glutathione Ethylenetransferase, EC 2.5.1.18
   1,2-Dibromoethane + GSH <-> Glutathione episulfonium ion + H+ + 2 HBr  (cytosol)
   Genes: mrm:A7982_02346

15. (1R)-Glutathionyl-(2R)-Hydroxy-1,2-Dihydronaphthalene Glutathione-Lyase (Epoxide-Forming), EC 2.5.1.18
   GSH + (1S,2R)-Naphthalene epoxide <-> (1R)-Glutathionyl-(2R)-hydroxy-1,2-dihydronaphthalene  (cytosol)
   Genes: mrm:A7982_02346

16. 3,4-Dihydro-3-Hydroxy-4-S-Glutathionyl Bromobenzene Glutathione-Lyase (Epoxide-Forming), EC 2.5.1.18
   Bromobenzene-3,4-oxide + GSH <-> 3,4-Dihydro-3-hydroxy-4-S-glutathionyl bromobenzene  (cytosol)
   Genes: mrm:A7982_02346

17. 1-Nitro-5-Glutathionyl-6-Hydroxy-5,6-Dihydronaphthalene Glutathione-Lyase (Epoxide-Forming), EC 2.5.1.18
   GSH + 1-Nitronaphthalene-5,6-oxide <-> 1-Nitro-5-glutathionyl-6-hydroxy-5,6-dihydronaphthalene  (cytosol)
   Genes: mrm:A7982_02346

18. (1R)-Hydroxy-(2R)-Glutathionyl-1,2-Dihydronaphthalene Glutathione-Lyase (Epoxide-Forming), EC 2.5.1.18
   (1R,2S)-Naphthalene epoxide + GSH <-> (1R)-Hydroxy-(2R)-glutathionyl-1,2-dihydronaphthalene  (cytosol)
   Genes: mrm:A7982_02346

19. 1-Nitro-7-Glutathionyl-8-Hydroxy-7,8-Dihydronaphthalene Glutathione-Lyase (Epoxide-Forming), EC 2.5.1.18
   GSH + 1-Nitronaphthalene-7,8-oxide <-> 1-Nitro-7-glutathionyl-8-hydroxy-7,8-dihydronaphthalene  (cytosol)
   Genes: mrm:A7982_02346

20. Trichloroethanol:NAD+ oxidoreductase, EC 1.1.1.1
   Chloral hydrate + NADH + H+ <-> Trichloroethanol + H2O + NAD  (cytosol)
   Genes: bfr:BF1290

Genes: mrm:A7982_02346, bfr:BF1290